AGORA2 Mycobacterium avium subsp paratuberculosis JQ6: genome-scale metabolic model of Mycobacterium avium subsp paratuberculosis JQ6 (version 2.01)
AGORA2 reconstructs the metabolism of human-associated microbes: drafts from KBase/ModelSEED refined with the DEMETER pipeline (Heinken et al. 2023, PMID 36658342).

The model has 1555 reactions, 1583 metabolites and 1252 genes. Metabolites by compartment: cytoplasm 1459, extracellular 124.
Reactions are grouped by the subsystem they have in other AGORA2 strains.

Subsystems (reactions, genes):
- Fatty acid synthesis: 155, 113
- Exchange/demand reaction: 142, 86
- Glycerophospholipid metabolism: 136, 39
- Transport, extracellular: 110, 54
- Cell wall biosynthesis: 55, 19
- Nucleotide interconversion: 48, 45
- Valine, leucine, and isoleucine metabolism: 45, 124
- Xenobiotics metabolism: 34, 62
- Vitamin B12 metabolism: 30, 30
- Methionine and cysteine metabolism: 30, 38
- Flavonoid, isoflavonoid, and polyphenol metabolism: 30, 26
- Glycolysis/gluconeogenesis: 28, 58
- Respiration: 26, 53
- Citric acid cycle: 23, 34
- Fatty acid oxidation: 23, 51
- Arginine and proline metabolism: 22, 24
- Folate metabolism: 22, 17
- Ubiquinone and other terpenoid-quinone biosynthesis: 20, 17
- Phenylalanine metabolism: 19, 20
- Terpenoid backbone biosynthesis: 19, 10
- Pentose phosphate pathway: 19, 28
- Peptide metabolism: 18, 2
- NAD metabolism: 18, 20
- Glycine, serine, alanine, and threonine metabolism: 17, 41
- Propanoate metabolism: 15, 56
- Pyruvate metabolism: 15, 43
- Reactions with no subsystem: 14, 4
- Histidine metabolism: 14, 41
- Lysine metabolism: 14, 20
- Sulfur metabolism: 14, 26
- Fructose and mannose metabolism: 14, 23
- Miscellaneous: 13, 32
- Aminosugar metabolism: 13, 14
- Starch and sucrose metabolism: 13, 18
- Vitamin B2 metabolism: 13, 11
- Tryptophan metabolism: 12, 59
- Glyoxylate and dicarboxylate metabolism: 12, 35
- CoA synthesis: 11, 14
- Vitamin B6 metabolism: 11, 24
- Glutathione metabolism: 11, 14
- Glutamate metabolism: 11, 17
- Purine synthesis: 11, 15
- Alanine and aspartate metabolism: 11, 16
- Thiamine metabolism: 11, 11
- Tyrosine metabolism: 10, 22
- Pentose and glucuronate interconversions: 10, 16
- Pyrimidine catabolism: 9, 11
- Butanoate metabolism: 9, 41
- Beta-alanine metabolism: 9, 29
- Pyrimidine synthesis: 9, 12
- Urea cycle: 8, 15
- Biotin metabolism: 8, 6
- Heme synthesis: 8, 8
- Purine catabolism: 7, 8
- Sphingolipid metabolism: 6, 3
- Nitrogen metabolism: 6, 8
- Nucleotide sugar metabolism: 5, 7
- Selenoamino acid metabolism: 5, 11
- Inositol phosphate metabolism: 5, 5
- N-glycan degradation: 4, 4
- Others: 4, 4
- Phenylpropanoid biosynthesis: 4, 1
- Drug metabolism: 4, 2
- Galactose metabolism: 4, 8
- Bile acid metabolism: 4, 13
- Cholesterol metabolism: 4, 8
- Isoquinoline alkaloid biosynthesis: 4, 4
- Unassigned: 4, 4
- Benzoate degradation: 3, 7
- Biosynthesis of 12-, 14- and 16-membered macrolides: 3, 2
- Steroid metabolism: 3, 9
- Bile acid synthesis: 3, 12
- Fatty acid biosynthesis: 3, 6
- Porphyrin and chlorophyll metabolism: 3, 2
- Ascorbate and aldarate metabolism: 2, 4
- Zeatin biosynthesis: 2, 3
- Toluene degradation: 2, 7
- Carbon fixation pathways in prokaryotes: 2, 41
- Transport: 2, 0
- Atrazine degradation: 2, 2
- Oxidative phosphorylation: 2, 6
- Diterpenoid biosynthesis: 2, 1
- tRNA Charging: 2, 2
- Lipopolysaccharide biosynthesis: 2, 4
- Tetrahydrobiopterin metabolism: 2, 2
- Nucleotide salvage pathway: 2, 2
- Taurine and hypotaurine metabolism: 2, 3
- Histone phosphorylation: 2, 4
- Vitamin A metabolism: 2, 10
- ROS detoxification: 2, 10
- C5-branched dibasic acid metabolism: 1, 1
- Nicotine degradation: 1, 1
- Geraniol degradation: 1, 6
- Arachidonic acid metabolism: 1, 2
- Biosynthesis of siderophore group nonribosomal peptides: 1, 1
- Squalene and cholesterol synthesis: 1, 1
- Limonene and pinene degradation: 1, 3
- Primary amine metabolism: 1, 2
- Methane metabolism: 1, 1
- O-glycan degradation: 1, 2
- D-Arginine and D-ornithine metabolism: 1, 2
- Carbon fixation in photosynthetic organisms: 1, 1
- CoA catabolism: 1, 1